Purine metabolism in Phocaeicola coprocola CAG:162
Subsystem of 1263040.0 (lanl/friendlyNets), a genome-scale metabolic model of Phocaeicola coprocola CAG:162. It holds 65 reactions and 47 genes.
The model file names no subsystems; reactions are grouped by the subsystem or pathway that their identifiers have in BiGG, VMH, KEGG or MetaCyc, so a group may be only a fragment of its pathway.

- XTP + H2O -> XMP + PPi + 2 H+ in the cytosol. XTP pyrophosphohydrolase (EC 3.6.1.-, 3.6.1.19, 3.6.1.66), encoded by CDA73453.1.
- H2O + ATP + L-Glutamine + XMP -> PPi + AMP + L-Glutamate + 3 H+ + GMP in the cytosol. Xanthosine-5'-phosphate:L-glutamine amido-ligase (AMP-forming) (EC 6.3.5.2), encoded by CDA70512.1 or CDA70512.1.
- GMP + H2O -> Guanosine + Phosphate in the cytosol. Guanosine 5'-monophosphate phosphohydrolase (EC 3.1.3.5), encoded by CDA71028.1 or CDA70454.1 or CDA70943.1 or CDA70944.1 or CDA70455.1 or CDA73840.1.
- Phosphate + Guanosine <-> Guanine + Ribose 1-phosphate in the cytosol. guanosine:phosphate alpha-D-ribosyltransferase (EC 2.4.2.1, 2.4.2.15), encoded by CDA70052.1 or CDA71133.1.
- PRPP + Guanine -> PPi + H+ + GMP in the cytosol. GMP:diphosphate 5-phospho-alpha-D-ribosyltransferase (EC 2.4.2.22, 2.4.2.7, 2.4.2.8), encoded by CDA73686.1.
- ATP + H+ + GMP <-> ADP + GDP in the cytosol. ATP:GMP phosphotransferase (EC 2.7.4.8), encoded by CDA70582.1.
- Phosphate + Deoxyguanosine <-> Guanine + deoxyribose-1-phosphate in the cytosol. Deoxyguanosine:orthophosphate ribosyltransferase (EC 2.4.2.1, 2.4.2.4), encoded by CDA70052.1 or CDA71133.1.
- H2O + H+ + Guanine -> NH3 + XAN in the cytosol. Guanine aminohydrolase (EC 3.5.4.3), encoded by CDA70248.1.
- PRPP + XAN -> PPi + H+ + XMP in the cytosol. XMP:pyrophosphate phosphoribosyltransferase (EC 2.4.2.22, 2.4.2.8), encoded by CDA72894.1.
- H2O + XMP -> Xanthosine + Phosphate in the cytosol. Xanthosine 5'-phosphate phosphohydrolase (EC 3.1.3.5), encoded by CDA73840.1 or CDA70454.1 or CDA70943.1 or CDA70944.1 or CDA70455.1 or CDA71028.1.
- Phosphate + Xanthosine <-> XAN + Ribose 1-phosphate in the cytosol. Xanthosine:orthophosphate ribosyltransferase (EC 2.4.2.-, 2.4.2.1), encoded by CDA70052.1 or CDA71133.1.
- Inosine + Phosphate <-> Ribose 1-phosphate + HYXN in the cytosol. inosine:phosphate alpha-D-ribosyltransferase (EC 2.4.2.1, 2.4.2.15), encoded by CDA70052.1 or CDA71133.1.
- PRPP + HYXN -> IMP + PPi + H+ in the cytosol. IMP:diphosphate phospho-D-ribosyltransferase (EC 2.4.2.8), encoded by CDA73686.1.
- GTP + L-Aspartate + IMP -> Phosphate + GDP + 2 H+ + Adenylosuccinate in the cytosol. IMP:L-aspartate ligase (GDP-forming) (EC 6.3.4.4), encoded by CDA70725.1.
- Adenylosuccinate <-> Fumarate + AMP in the cytosol. N6-(1,2-dicarboxyethyl)AMP AMP-lyase (fumarate-forming) (EC 4.3.2.2), encoded by CDA73630.1 or CDA73630.1.
- SAICAR <-> H+ + Fumarate + AICAR in the cytosol. 1-(5'-Phosphoribosyl)-5-amino-4-(N-succinocarboxamide)-imidazole AMP-lyase (EC 4.3.2.2), encoded by CDA73630.1.
- AICAR + PPi + H+ <-> 5-Amino-4-imidazolecarboxyamide + PRPP in the cytosol. 1-(5'-Phosphoribosyl)-5-amino-4-imidazolecarboxamide:pyrophosphate phosphoribosyltransferase (EC 2.4.2.7), encoded by CDA73434.1.
- PRPP + Adenine -> PPi + AMP + H+ in the cytosol. AMP:diphosphate phospho-D-ribosyltransferase (EC 2.4.2.7, 2.4.2.8), encoded by CDA73434.1.
- H2O + L-Glutamine + PRPP -> 5-Phosphoribosylamine + PPi + L-Glutamate + H+ in the cytosol. 5-phosphoribosylamine:diphosphate phospho-alpha-D-ribosyltransferase (glutamate-amidating) (EC 2.4.2.14), encoded by CDA73469.1 or CDA70951.1.
- ATP + Glycine + 5-Phosphoribosylamine -> ADP + Phosphate + H+ + GAR in the cytosol. 5-Phospho-D-ribosylamine:glycine ligase (ADP-forming) (EC 6.3.4.13), encoded by CDA70235.1.
- 10-Formyltetrahydrofolate + GAR <-> H+ + Tetrahydrofolate + N-Formyl-GAR in the cytosol. 10-Formyltetrahydrofolate:5'-phosphoribosylglycinamide formyltransferase (EC 2.1.2.2), encoded by CDA73077.1.
- 10-Formyltetrahydrofolate + AICAR <-> Tetrahydrofolate + FAICAR in the cytosol. 10-Formyltetrahydrofolate:5'-phosphoribosyl-5-amino-4-imidazolecarboxamide formyltransferase (EC 2.1.2.3), encoded by CDA73140.1 or CDA70107.1.
- H2O + IMP <-> FAICAR in the cytosol. IMP 1,2-hydrolase (decyclizing) (EC 2.1.2.3, 3.5.4.10), encoded by CDA73140.1.
- H2O + ATP + L-Glutamine + N-Formyl-GAR -> ADP + Phosphate + L-Glutamate + H+ + 5'-Phosphoribosylformylglycinamidine in the cytosol. 5'-Phosphoribosylformylglycinamide:L-glutamine amido-ligase (ADP-forming) (EC 6.3.5.3), encoded by CDA69978.1 and CDA69978.1.
- 5'-Phosphoribosylformylglycinamidine + ATP -> AIR + ADP + Phosphate + H+ in the cytosol. 2-(Formamido)-N1-(5-phosphoribosyl)acetamidine cyclo-ligase (ADP-forming) (EC 6.3.3.1), encoded by CDA72383.1.
- H2O + IMP -> Phosphate + Inosine in the cytosol. Inosine 5'-monophosphate phosphohydrolase (EC 3.1.3.5, 3.1.3.99), encoded by CDA73840.1 or CDA70454.1 or CDA70943.1 or CDA70944.1 or CDA70455.1 or CDA71028.1.
- H2O + NAD + IMP <-> NADH + H+ + XMP in the cytosol. IMP:NAD+ oxidoreductase (EC 1.1.1.205), encoded by CDA70694.1.
- Phosphate + Deoxyinosine <-> HYXN + deoxyribose-1-phosphate in the cytosol. Deoxyinosine:orthophosphate ribosyltransferase (EC 2.4.2.1, 2.4.2.4), encoded by CDA70052.1 or CDA71133.1.
- Phosphate + Deoxyadenosine <-> deoxyribose-1-phosphate + Adenine in the cytosol. Deoxyadenosine:orthophosphate ribosyltransferase (EC 2.4.2.1), encoded by CDA70052.1 or CDA71133.1.
- H2O + AMP <-> ribose-5-phosphate + Adenine in the cytosol. AMP phosphoribohydrolase (EC 3.2.2.4), encoded by CDA73547.1.
- Phosphate + Adenosine <-> Adenine + Ribose 1-phosphate in the cytosol. Adenosine:phosphate alpha-D-ribosyltransferase (EC 2.4.2.1), encoded by CDA70052.1 or CDA71133.1.
- Guanosine 3',5'-bis(diphosphate) + H2O -> PPi + GDP in the cytosol. guanosine-3',5'-bis(diphosphate) 3'-diphosphohydrolase (EC 3.1.7.2), encoded by CDA73849.1.
- ATP + AMP + H+ <-> 2 ADP in the cytosol. ATP:AMP phosphotransferase (EC 2.7.4.3), encoded by CDA73689.1.
- GTP + trdrd -> H2O + dGTP + trdox in the cytosol. 2'-Deoxyguanosine 5'-triphosphate:oxydized-thioredoxin 2'-oxidoreductase (EC 1.17.4.2), encoded by CDA73052.1.
- dGTP + Pyruvate <-> dGDP + Phosphoenolpyruvate + H+ in the cytosol. dGTP:pyruvate 2-O-phosphotransferase (EC 2.7.1.40), encoded by CDA70127.1.
- Pyruvate + dATP <-> Phosphoenolpyruvate + H+ + dADP in the cytosol. dATP:pyruvate 2-O-phosphotransferase (EC 2.7.1.40), encoded by CDA70127.1.
- dAMP + ATP + H+ <-> ADP + dADP in the cytosol. ATP:dAMP phosphotransferase (EC 2.7.4.11, 2.7.4.3), encoded by CDA73689.1.
- ATP + dADP <-> ADP + dATP in the cytosol. ATP:dADP phosphotransferase (EC 2.7.4.6), encoded by CDA70166.1.
- ATP + H+ + dGMP <-> ADP + dGDP in the cytosol. ATP:(d)GMP phosphotransferase (EC 2.7.4.12, 2.7.4.8), encoded by CDA70582.1.
- ATP + dGDP <-> ADP + dGTP in the cytosol. ATP:dGDP phosphotransferase (EC 2.7.4.6), encoded by CDA70166.1.
- H2O + dGTP -> PPi + 2 H+ + dGMP in the cytosol. 2'-Deoxyguanosine 5'-triphosphate diphosphohydrolase (EC 3.6.1.-, 3.6.1.19), encoded by CDA72709.1.
- dGMP + H2O -> Deoxyguanosine + Phosphate in the cytosol. 2'-Deoxyguanosine 5'-monophosphate phosphohydrolase (EC 3.1.3.5), encoded by CDA71028.1 or CDA70454.1 or CDA70943.1 or CDA70944.1 or CDA70455.1 or CDA73840.1.
- ATP + GDP <-> ADP + GTP in the cytosol. ATP:GDP phosphotransferase (EC 2.7.4.6), encoded by CDA70166.1.
- H2O + AMP -> Phosphate + Adenosine in the cytosol. Adenosine 5'-monophosphate phosphohydrolase (EC 3.1.3.5), encoded by CDA73840.1 or CDA70454.1 or CDA70943.1 or CDA70944.1 or CDA70455.1.
- 5-phosphoribosyl-5-carboxyaminoimidazole <-> 5'-Phosphoribosyl-4-carboxy-5-aminoimidazole in the cytosol. 5-carboxyamino-1-(5-phospho-D-ribosyl)imidazole carboxymutase (EC 5.4.99.18), encoded by CDA72561.1.
- 5'-Phosphoribosyl-4-carboxy-5-aminoimidazole + ATP + L-Aspartate -> SAICAR + ADP + Phosphate + H+ in the cytosol. 1-(5-Phosphoribosyl)-5-amino-4-carboxyimidazole:L-aspartate ligase (ADP-forming) (EC 6.3.2.6), encoded by CDA70475.1.
- ATP + IDP <-> ADP + ITP in the cytosol. ATP:IDP phosphotransferase (EC 2.7.4.6), encoded by CDA70166.1.
- ITP + H2O -> PPi + 2 H+ + IMP in the cytosol. Inosine 5'-triphosphate pyrophosphohydrolase (EC 3.6.1.-, 3.6.1.19, 3.6.1.8), encoded by CDA73453.1.
- ADPribose + H2O -> AMP + 2 H+ + ribose-5-phosphate in the cytosol. ADPribose ribophosphohydrolase (EC 3.6.1.-, 3.6.1.13, 3.6.1.21), encoded by CDA71342.1.
- ATP + Sulfate -> PPi + APS in the cytosol. ATP:sulfate adenylyltransferase (EC 2.7.7.4), encoded by CDA70662.1 or CDA70661.1.
- ATP + APS -> 3-phosphoadenylylsulfate + ADP + H+ in the cytosol. ATP:adenylylsulfate 3'-phosphotransferase (EC 2.7.1.25), encoded by CDA70663.1.
- Pyruvate + GTP -> GDP + Phosphoenolpyruvate + H+ in the cytosol. GTP:pyruvate 2-O-phosphotransferase (EC 2.7.1.40), encoded by CDA70127.1.
- ATP + GTP -> Guanosine 5'-triphosphate,3'-diphosphate + AMP + 2 H+ in the cytosol. ATP:GTP 3'-diphosphotransferase (EC 2.7.6.5), encoded by CDA72682.1 or CDA73849.1.
- 2',3'-Cyclic AMP + H2O -> 3'-AMP + H+ in the cytosol. 2',3'-Cyclic AMP 3'-nucleotidohydrolase (EC 3.1.4.16), encoded by CDA70944.1 or CDA70943.1.
- 2',3'-Cyclic GMP + H2O -> Gp + H+ in the cytosol. 2',3'-Cyclic GMP 3'-nucleotidohydrolase (EC 3.1.4.16), encoded by CDA70944.1 or CDA70943.1.
- H2O + GTP -> Phosphate + GDP + H+ in the cytosol. GTP phosphohydrolase (vesicle-releasing) (EC 3.6.1.15, 3.6.1.5, 3.6.5.1), encoded by CDA70863.1.
- H2O + dAMP -> Phosphate + Deoxyadenosine in the cytosol. 2'-Deoxyadenosine 5'-monophosphate phosphohydrolase (EC 3.1.3.5), encoded by CDA70454.1 or CDA70943.1 or CDA70944.1 or CDA70455.1 or CDA71028.1 or CDA73840.1.
- H2O + GTP -> PPi + 2 H+ + GMP in the cytosol. GTP diphosphohydrolase (diphosphate-forming) (EC 3.6.1.19, 3.6.1.8), encoded by CDA72709.1.
- GDP + trdrd -> H2O + dGDP + trdox in the cytosol. 2'-Deoxyguanosine 5'-diphosphate:oxidized-thioredoxin 2'-oxidoreductase (EC 1.17.4.1), encoded by CDA72222.1 or CDA69947.1 or CDA70686.1 or CDA72225.1 or CDA73157.1.
- H2O + ATP -> PPi + AMP + 2 H+ in the cytosol. ATP diphosphohydrolase (diphosphate-forming) (EC 3.6.1.8), encoded by CDA72709.1.
- 5-Hydroxyisourate + H2O -> 5-Hydroxy-2-oxo-4-ureido-2,5-dihydro-1H-imidazole-5-carboxylate + H+ in the cytosol. 5-Hydroxyisourate amidohydrolase (EC 3.5.2.17), encoded by CDA71034.1.
- 5-Hydroxy-2-oxo-4-ureido-2,5-dihydro-1H-imidazole-5-carboxylate -> (R)-Allantoin + CO2 in the cytosol. rxn04457, no gene assigned.
- dIDP + ATP <-> ADP + dITP in the cytosol. ATP:dIDP phosphotransferase (EC 2.7.4.6), encoded by CDA70166.1.
- dITP + H2O -> dIMP + PPi + 2 H+ in the cytosol. 2'-Deoxyinosine-5'-triphosphate pyrophosphohydrolase (EC 3.6.1.-, 3.6.1.19), encoded by CDA73453.1.
- ATP + trdrd -> H2O + dATP + trdox in the cytosol. 2'-Deoxyadenosine 5'-triphosphate:oxydized-thioredoxin 2'-oxidoreductase (EC 1.17.4.2), encoded by CDA73052.1.

Genes: CDA73686.1, CDA70052.1, CDA71133.1, CDA73630.1, CDA73434.1, CDA73453.1, CDA70663.1, CDA73849.1, CDA73689.1, CDA71028.1, CDA70454.1, CDA70943.1, CDA70944.1, CDA70455.1, CDA73840.1, CDA73547.1, CDA70127.1, CDA70512.1, CDA73052.1, CDA73469.1, CDA70951.1, CDA70166.1, CDA70725.1, CDA70582.1, CDA70475.1, CDA72894.1, CDA73140.1, CDA72561.1, CDA71342.1, CDA70235.1, CDA70662.1, CDA70661.1, CDA72682.1, CDA72383.1, CDA70107.1, CDA70694.1, CDA70863.1, CDA72709.1, CDA69978.1, CDA72222.1, CDA69947.1, CDA70686.1, CDA72225.1, CDA73157.1, CDA71034.1, CDA70248.1, CDA73077.1